Glycine, serine and threonine metabolism in an organism or community that the file does not name
Subsystem of SRR9275181.asm1 (Gibbons-Lab/2021_microbiome_course_data), a genome-scale metabolic model of an organism or community that the file does not name. It holds 7 reactions and 8 genes.
The model file names no subsystems; reactions are grouped by the subsystem or pathway that their identifiers have in BiGG, VMH, KEGG or MetaCyc, so a group may be only a fragment of its pathway.

1. ALAS
   Glycine + H+ + Succinyl-CoA ⇌ 5-Amino-4-oxopentanoate + CO2 + Coenzyme A  (cytosol)

2. CHOLD3
   Choline + Nicotinamide adenine dinucleotide phosphate → Betaine aldehyde + H+ + Nicotinamide adenine dinucleotide phosphate - reduced  (cytosol)
   Genes: k141_128_100

3. Glycine-cleavage complex (GCCa), EC 1.4.4.2
   Glycine + H+ + Lipoylprotein S2X → S Aminomethyldihydrolipoylprotein CH6NS2X + CO2  (cytosol)
   Genes: k141_1243_304 or (k141_1243_304 and k141_377_185) or (k141_1243_304 and k141_1355_239 and k141_443_30)

4. 2-Oxobutanoate dehydrogenase, cytosolic (OBDHc)
   2-Oxobutanoate + Coenzyme A + Nicotinamide adenine dinucleotide → CO2 + Nicotinamide adenine dinucleotide - reduced + Propanoyl-CoA  (cytosol)
   Genes: k141_1243_115 or k141_443_30

5. SERDA
   L-Serine → 2-aminoprop-2-enoate + H2O + H+  (cytosol)
   Genes: k141_1401_397

6. APDH
   2-aminoprop-2-enoate + H2O + H+ → Ammonium + Pyruvate  (cytosol)

7. Serine racemase (SERR), EC 5.1.1.10, 5.1.1.18
   L-Serine ⇌ D-Serine  (cytosol)
   Genes: k141_1444_157